bin8.mdl (vicru93/Community-scale-metabolic-modelling-in-AD): Histidine metabolism
Organism: an organism or community that the file does not name
14 reactions and 28 genes.
The model file names no subsystems; reactions are grouped by the subsystem or pathway that their identifiers have in BiGG, VMH, KEGG or MetaCyc, so a group may be only a fragment of its pathway.

1. 4-imidazolone-5-propanoate amidohydrolase (rxn01642_c0), EC 3.5.2.7
   H2O + H+ + 4-Imidazolone-5-propanoate => N-Formimino-L-glutamate  (cytosol)
   Genes: bin8.fa_assembly.RAST.CDS.1927_mRNA and bin8.fa_assembly.RAST.CDS.826_mRNA and bin8.fa_assembly.RAST.CDS.1927 and bin8.fa_assembly.RAST.CDS.923_mRNA and bin8.fa_assembly.RAST.CDS.826 and bin8.fa_assembly.RAST.CDS.923

2. 5-Formiminotetrahydrofolate:L-glutamate N-formiminotransferase (rxn01641_c0), EC 2.1.2.5
   L-Glutamate + 5-Formiminotetrahydrofolate <=> Tetrahydrofolate + N-Formimino-L-glutamate  (cytosol)
   Genes: bin8.fa_assembly.RAST.CDS.922 or bin8.fa_assembly.RAST.CDS.922

3. Imidazole acetaldehyde:NAD+ oxidoreductase (rxn02853_c0), EC 1.2.1.3
   H2O + NAD + Imidazole acetaldehyde => NADH + 2 H+ + 4-Imidazoleacetate  (cytosol)
   Genes: bin8.fa_assembly.RAST.CDS.1678 and bin8.fa_assembly.RAST.CDS.776 and bin8.fa_assembly.RAST.CDS.1119 and bin8.fa_assembly.RAST.CDS.943_mRNA and bin8.fa_assembly.RAST.CDS.2013 and bin8.fa_assembly.RAST.CDS.2013_mRNA and bin8.fa_assembly.RAST.CDS.943 and bin8.fa_assembly.RAST.CDS.1119_mRNA and bin8.fa_assembly.RAST.CDS.776_mRNA and bin8.fa_assembly.RAST.CDS.1678_mRNA

4. 4,5-Dihydro-4-oxo-5-imidazolepropanoate hydro-lyase (rxn02085_c0), EC 4.2.1.49
   H+ + 4-Imidazolone-5-propanoate <=> H2O + Urocanate  (cytosol)
   Genes: bin8.fa_assembly.RAST.CDS.130 and bin8.fa_assembly.RAST.CDS.921 and bin8.fa_assembly.RAST.CDS.130_mRNA and bin8.fa_assembly.RAST.CDS.921_mRNA

5. 1-(5-phospho-D-ribosyl)-ATP:diphosphate phospho-alpha-D-ribosyl-transferase (rxn00789_c0), EC 2.4.2.17
   ATP + PRPP => PPi + H+ + Phosphoribosyl-ATP  (cytosol)

6. Phosphoribosyl-ATP pyrophosphohydrolase (rxn02834_c0), EC 3.6.1.31
   H2O + Phosphoribosyl-ATP => PPi + 2 H+ + Phosphoribosyl-AMP  (cytosol)
   Genes: bin8.fa_assembly.RAST.CDS.1020

7. 1-(5-phospho-D-ribosyl)-AMP 1,6-hydrolase (rxn02835_c0), EC 3.5.4.19
   H2O + Phosphoribosyl-AMP <=> phosphoribosylformiminoaicar-phosphate  (cytosol)
   Genes: bin8.fa_assembly.RAST.CDS.1020

8. N-(5'-Phospho-D-ribosylformimino)-5-amino-1- (5''-phospho-D-ribosyl)-4-imidazolecarboxamide ketol-isomerase (rxn03175_c0), EC 5.3.1.16
   H+ + phosphoribosylformiminoaicar-phosphate => phosphoribulosylformimino-AICAR-phosphate  (cytosol)

9. Imidazole-glycerol-3-phosphate synthase (rxn03135_c0), EC 4.1.3.-, 4.3.2.10, 2.4.2.-
   L-Glutamine + phosphoribulosylformimino-AICAR-phosphate => L-Glutamate + 2 H+ + D-erythro-imidazol-glycerol-phosphate + AICAR  (cytosol)
   Genes: bin8.fa_assembly.RAST.CDS.679 and bin8.fa_assembly.RAST.CDS.679_mRNA

10. 5-Amino-2-oxopentanoate:2-oxoglutarate aminotransferase (rxn02320_c0), EC 2.6.1.9
   imidazole acetol-phosphate + L-Glutamate => 2-Oxoglutarate + L-histidinol-phosphate  (cytosol)

11. L-Histidinol-phosphate phosphohydrolase (rxn02160_c0), EC 3.1.3.15
   H2O + L-histidinol-phosphate => Phosphate + L-Histidinol  (cytosol)
   Genes: bin8.fa_assembly.RAST.CDS.827 and bin8.fa_assembly.RAST.CDS.827_mRNA

12. L-Histidinol:NAD+ oxidoreductase (rxn02159_c0), EC 1.1.1.23
   NAD + L-Histidinol <=> NADH + H+ + L-Histidinal  (cytosol)
   Genes: bin8.fa_assembly.RAST.CDS.1595 and bin8.fa_assembly.RAST.CDS.1595_mRNA

13. L-Histidinal:NAD+ oxidoreductase (rxn00863_c0), EC 1.1.1.23
   H2O + NAD + L-Histidinal => NADH + 2 H+ + L-Histidine  (cytosol)
   Genes: bin8.fa_assembly.RAST.CDS.1595 and bin8.fa_assembly.RAST.CDS.1595_mRNA

14. D-erythro-1-(Imidazol-4-yl)glycerol 3-phosphate hydro-lyase (rxn02473_c0), EC 4.2.1.19
   D-erythro-imidazol-glycerol-phosphate => H2O + imidazole acetol-phosphate  (cytosol)